trehalose degradation II (cytosolic) in an organism or community that the file does not name
Subsystem of Andres (Talon-Jost/SynCom), a genome-scale metabolic model of an organism or community that the file does not name. It holds 6 reactions and 2 genes.

reaction | equation | compartment | EC | gene rule | PMID
rxn00007_c0: alpha,alpha-Trehalose glucohydrolase | H2O + TRHL -> 2 D-Glucose | cytosol | 3.2.1.28 | gnl_DSMZ_unitig_0_quiver_consensus_4742865_4744625 | -
rxn00216_c0: ATP:D-glucose 6-phosphotransferase | D-Glucose + ATP -> H+ + ADP + D-glucose-6-phosphate | cytosol | 2.7.1.1, 2.7.1.2 | gnl_DSMZ_unitig_0_quiver_consensus_5282915_5281983 | -
rxn15002_c0: R06103 | H2O + TRHL -> 2 ALPHA-D-GLUCOSE | cytosol | 3.2.1.28 | gnl_DSMZ_unitig_0_quiver_consensus_4742865_4744625 | -
rxn15249_c0: ATP:alpha-D-glucose 6-phosphotransferase | ATP + ALPHA-D-GLUCOSE -> H+ + ADP + 6-O-phosphonato-alpha-D-glucopyranose | cytosol | 2.7.1.1, 2.7.1.2 | gnl_DSMZ_unitig_0_quiver_consensus_5282915_5281983 | -
rxn29921_c0: Trehalase | H2O + TRHL -> 2 beta-D-Glucose | cytosol | 3.2.1.28 | gnl_DSMZ_unitig_0_quiver_consensus_4742865_4744625 | -
rxn01169_c0: ATP:beta-D-glucose 6-phosphotransferase | beta-D-Glucose + ATP -> H+ + ADP + beta-D-Glucose 6-phosphate | cytosol | 2.7.1.1, 2.7.1.2 | gnl_DSMZ_unitig_0_quiver_consensus_5282915_5281983 | -